A KEGG organism pathway
Organism: Natrinema pallidum (Prokaryotes > Archaea > Methanobacteriota > Natrinema)
The steps and any description are KEGG's general ones. This genome's genes are matched to them by orthology.

[Reaction sequence 1]
1. Pyruvate => (S)-2-Acetolactate. (S)-2-Acetolactate + CO2 <=> 2 Pyruvate (R00226, EC 2.2.1.6). Catalysed by acetolactate synthase I/II/III large subunit: ilvB (FGF80_05745), FGF80_17460; acetolactate synthase I/III small subunit: ilvN (FGF80_05750).
2. (S)-2-Acetolactate <=> 3-Hydroxy-3-methyl-2-oxobutanoic acid (R05071, EC 1.1.1.86). Catalysed by ketol-acid reductoisomerase: ilvC (FGF80_05755).
3. 3-Hydroxy-3-methyl-2-oxobutanoic acid => (R)-2,3-Dihydroxy-3-methylbutanoate. (R)-2,3-Dihydroxy-3-methylbutanoate + NADP+ <=> 3-Hydroxy-3-methyl-2-oxobutanoic acid + NADPH + H+ (R04440, EC 1.1.1.86). Catalysed by ketol-acid reductoisomerase: ilvC.
Alternative to steps 2-3: (S)-2-Acetolactate => (R)-2,3-Dihydroxy-3-methylbutanoate. (R)-2,3-Dihydroxy-3-methylbutanoate + NADP+ <=> (S)-2-Acetolactate + NADPH + H+ (R04439, EC 1.1.1.86). Catalysed by ketol-acid reductoisomerase: ilvC.
4. (R)-2,3-Dihydroxy-3-methylbutanoate => 3-Methyl-2-oxobutanoic acid. (R)-2,3-Dihydroxy-3-methylbutanoate <=> 3-Methyl-2-oxobutanoic acid + H2O (R04441, EC 4.2.1.9). Catalysed by dihydroxy-acid dehydratase: ilvD (FGF80_03680).
5. 3-Methyl-2-oxobutanoic acid <=> L-Valine. L-Valine + 2-Oxoglutarate <=> 3-Methyl-2-oxobutanoic acid + L-Glutamate (R01214, EC 2.6.1.42). Catalysed by branched-chain amino acid aminotransferase: FGF80_08505, FGF80_14495.
6. New starting compound: 2-Oxobutanoate => (S)-2-Aceto-2-hydroxybutanoate. Pyruvate + 2-Oxobutanoate <=> (S)-2-Aceto-2-hydroxybutanoate + CO2 (R08648, EC 2.2.1.6). Catalysed by acetolactate synthase I/II/III large subunit: ilvB, FGF80_17460; acetolactate synthase I/III small subunit: ilvN.
7. (S)-2-Aceto-2-hydroxybutanoate <=> (R)-3-Hydroxy-3-methyl-2-oxopentanoate (R05069, EC 1.1.1.86). Catalysed by ketol-acid reductoisomerase: ilvC.
8. (R)-3-Hydroxy-3-methyl-2-oxopentanoate => (R)-2,3-Dihydroxy-3-methylpentanoate. (R)-2,3-Dihydroxy-3-methylpentanoate + NADP+ <=> (R)-3-Hydroxy-3-methyl-2-oxopentanoate + NADPH + H+ (R05068, EC 1.1.1.86). Catalysed by ketol-acid reductoisomerase: ilvC.
9. (R)-2,3-Dihydroxy-3-methylpentanoate => (S)-3-Methyl-2-oxopentanoic acid. (R)-2,3-Dihydroxy-3-methylpentanoate <=> (S)-3-Methyl-2-oxopentanoic acid + H2O (R05070, EC 4.2.1.9). Catalysed by dihydroxy-acid dehydratase: ilvD.
10. (S)-3-Methyl-2-oxopentanoic acid <=> L-Isoleucine. L-Isoleucine + 2-Oxoglutarate <=> (S)-3-Methyl-2-oxopentanoic acid + L-Glutamate (R02199, EC 2.6.1.42). Catalysed by branched-chain amino acid aminotransferase: FGF80_08505, FGF80_14495.

[Reaction sequence 2]
1. Oxaloacetate + Acetyl-CoA => Citrate. Citrate + CoA <=> Acetyl-CoA + H2O + Oxaloacetate (R00351, EC 2.3.3.1). Catalysed by citrate synthase: FGF80_06945.
2. Citrate => Isocitrate. Citrate <=> cis-Aconitate + H2O (R01325, EC 4.2.1.3). Catalysed by aconitate hydratase: FGF80_07980. Then: Isocitrate <=> cis-Aconitate + H2O (R01900, EC 4.2.1.3). Catalysed by aconitate hydratase: FGF80_07980. Alternatively: Citrate <=> Isocitrate (R01324, EC 4.2.1.3). Catalysed by aconitate hydratase: FGF80_07980.
3. Isocitrate => 2-Oxoglutarate. Isocitrate + NADP+ <=> Oxalosuccinate + NADPH + H+ (R01899, EC 1.1.1.42). Catalysed by isocitrate dehydrogenase: icd (FGF80_15180). Then: Oxalosuccinate <=> 2-Oxoglutarate + CO2 (R00268, EC 1.1.1.42). Catalysed by isocitrate dehydrogenase: icd. Alternatively: Isocitrate + NADP+ <=> 2-Oxoglutarate + CO2 + NADPH + H+ (R00267, EC 1.1.1.42). Catalysed by isocitrate dehydrogenase: icd.

[Reaction sequence 3]
1. L-Glutamate => LysW-L-glutamate. L-Glutamate + alpha-Aminoadipate carrier protein LysW + ATP <=> LysW-L-glutamate + ADP + Orthophosphate (R10929, EC 6.3.2.60). Catalysed by glutamate---[amino group carrier protein] ligase: lysX (FGF80_16430).
2. LysW-L-glutamate => LysW-L-glutamyl 5-phosphate. LysW-L-glutamate + ATP <=> LysW-L-glutamyl 5-phosphate + ADP (R10930, EC 2.7.2.19). Catalysed by [amino group carrier protein]-L-2-aminoadipate/L-glutamate 6-kinase: FGF80_16420.
3. LysW-L-glutamyl 5-phosphate => LysW-L-glutamate 5-semialdehyde. LysW-L-glutamyl 5-phosphate + NADPH + H+ <=> LysW-L-glutamate 5-semialdehyde + NADP+ + Orthophosphate (R10931, EC 1.2.1.106). Catalysed by [amino group carrier protein]-6-phospho-L-2-aminoadipate/5-phospho-L-glutamate reductase: FGF80_16425.
4. LysW-L-glutamate 5-semialdehyde => LysW-L-ornithine. LysW-L-glutamate 5-semialdehyde + L-Glutamate <=> LysW-L-ornithine + 2-Oxoglutarate (R10932, EC 2.6.1.-). Catalysed by [amino-group carrier protein]-gamma-(L-lysyl/L-ornithyl)-L-glutamate aminotransferase: FGF80_16415.
5. LysW-L-ornithine => L-Ornithine. LysW-L-ornithine + H2O <=> L-Ornithine + alpha-Aminoadipate carrier protein LysW (R10933, EC 3.5.1.132). Catalysed by [amino group carrier protein]-lysine/ornithine hydrolase: FGF80_16410.

[Reaction sequence 4]
1. Pyruvate => (R)-2-Methylmalate. Acetyl-CoA + Pyruvate + H2O <=> (R)-2-Methylmalate + CoA (R07399, EC 2.3.3.21). Catalysed by (R)-citramalate synthase: FGF80_03810.
2. (R)-2-Methylmalate => 2-Methylmaleate. (R)-2-Methylmalate <=> 2-Methylmaleate + H2O (R03896, EC 4.2.1.35). Catalysed by 3-isopropylmalate/(R)-2-methylmalate dehydratase large subunit: leuC (FGF80_05765); 3-isopropylmalate/(R)-2-methylmalate dehydratase small subunit: leuD (FGF80_05770).
3. 2-Methylmaleate => D-erythro-3-Methylmalate. 2-Methylmaleate + H2O <=> D-erythro-3-Methylmalate (R03898, EC 4.2.1.35). Catalysed by 3-isopropylmalate/(R)-2-methylmalate dehydratase large subunit: leuC; 3-isopropylmalate/(R)-2-methylmalate dehydratase small subunit: leuD.
4. D-erythro-3-Methylmalate => 2-Oxobutanoate. 2-Oxobutanoate + CO2 + NADH + H+ <=> D-erythro-3-Methylmalate + NAD+ (R00994, EC 1.1.1.85). Catalysed by 3-isopropylmalate dehydrogenase: FGF80_05780.

[Reaction sequence 5]
1. 3-Methyl-2-oxobutanoic acid + Acetyl-CoA => alpha-Isopropylmalate. alpha-Isopropylmalate + CoA <=> Acetyl-CoA + 3-Methyl-2-oxobutanoic acid + H2O (R01213, EC 2.3.3.13). Catalysed by 2-isopropylmalate synthase: FGF80_05740.
2. alpha-Isopropylmalate => (2R,3S)-3-Isopropylmalate. alpha-Isopropylmalate <=> 2-Isopropylmaleate + H2O (R03968, EC 4.2.1.33). Catalysed by 3-isopropylmalate/(R)-2-methylmalate dehydratase large subunit: leuC; 3-isopropylmalate/(R)-2-methylmalate dehydratase small subunit: leuD. Then: (2R,3S)-3-Isopropylmalate <=> 2-Isopropylmaleate + H2O (R04001, EC 4.2.1.33). Catalysed by 3-isopropylmalate/(R)-2-methylmalate dehydratase large subunit: leuC; 3-isopropylmalate/(R)-2-methylmalate dehydratase small subunit: leuD.
3. (2R,3S)-3-Isopropylmalate => 4-Methyl-2-oxopentanoate. (2R,3S)-3-Isopropylmalate + NAD+ <=> (2S)-2-Isopropyl-3-oxosuccinate + NADH + H+ (R04426, EC 1.1.1.85). Catalysed by 3-isopropylmalate dehydrogenase: FGF80_05780. Then: 4-Methyl-2-oxopentanoate + CO2 <=> (2S)-2-Isopropyl-3-oxosuccinate (R01652). Non-enzymatic.

[Reaction sequence 6 (genes listed for only part of it)]
1. L-2-Aminoadipate => LysW-gamma-L-alpha-aminoadipate. Reaction R09775. No gene is listed for this step.
2. LysW-gamma-L-alpha-aminoadipate => LysW-gamma-L-alpha-aminoadipyl 6-phosphate. LysW-gamma-L-alpha-aminoadipate + ATP <=> LysW-gamma-L-alpha-aminoadipyl 6-phosphate + ADP (R09776, EC 2.7.2.17). Catalysed by [amino group carrier protein]-L-2-aminoadipate/L-glutamate 6-kinase: FGF80_16420.
3. LysW-gamma-L-alpha-aminoadipyl 6-phosphate => LysW-gamma-L-alpha-aminoadipate 6-semialdehyde. LysW-gamma-L-alpha-aminoadipyl 6-phosphate + NADPH + H+ <=> LysW-gamma-L-alpha-aminoadipate 6-semialdehyde + NADP+ + Orthophosphate (R09777, EC 1.2.1.103). Catalysed by [amino group carrier protein]-6-phospho-L-2-aminoadipate/5-phospho-L-glutamate reductase: FGF80_16425.
4. LysW-gamma-L-alpha-aminoadipate 6-semialdehyde => LysW-gamma-L-lysine. LysW-gamma-L-alpha-aminoadipate 6-semialdehyde + L-Glutamate <=> LysW-gamma-L-lysine + 2-Oxoglutarate (R09778, EC 2.6.1.118). Catalysed by [amino-group carrier protein]-gamma-(L-lysyl/L-ornithyl)-L-glutamate aminotransferase: FGF80_16415.
5. LysW-gamma-L-lysine => L-Lysine. LysW-gamma-L-lysine + H2O <=> L-Lysine + alpha-Aminoadipate carrier protein LysW (R09779, EC 3.5.1.130). Catalysed by [amino group carrier protein]-lysine/ornithine hydrolase: FGF80_16410.

[Reaction sequence 7 (genes listed for only part of it)]
1. L-Aspartate => 4-Phospho-L-aspartate. ATP + L-Aspartate <=> ADP + 4-Phospho-L-aspartate (R00480, EC 2.7.2.4). Catalysed by aspartate kinase: FGF80_00030.
2. 4-Phospho-L-aspartate => L-Aspartate 4-semialdehyde. L-Aspartate 4-semialdehyde + Orthophosphate + NADP+ <=> 4-Phospho-L-aspartate + NADPH + H+ (R02291, EC 1.2.1.11). Catalysed by aspartate-semialdehyde dehydrogenase: asd (FGF80_01690).
3. L-Aspartate 4-semialdehyde => L-2,4-Diaminobutanoate. L-Glutamate + L-Aspartate 4-semialdehyde <=> 2-Oxoglutarate + L-2,4-Diaminobutanoate (R06977, EC 2.6.1.76). Catalysed by diaminobutyrate-2-oxoglutarate transaminase: FGF80_16875.
4. L-2,4-Diaminobutanoate => N(gamma)-Acetyldiaminobutyrate. Reaction R06978. No gene is listed for this step.
5. N(gamma)-Acetyldiaminobutyrate => Ectoine. Reaction R06979. No gene is listed for this step.

[Further reactions]
N-Acetylornithine => L-Ornithine. N-Acetylornithine + H2O <=> Acetate + L-Ornithine (R00669, EC 3.5.1.16). Catalysed by acetylornithine deacetylase: FGF80_05440.
Links 2-Oxoglutarate + L-Phenylalanine and L-Glutamate + Phenylpyruvate. L-Phenylalanine + 2-Oxoglutarate <=> Phenylpyruvate + L-Glutamate (R00694, EC 2.6.1.1). Catalysed by aspartate aminotransferase: FGF80_03580, FGF80_03965, FGF80_13325.
Links 2-Oxoglutarate + L-Tyrosine and L-Glutamate + 3-(4-Hydroxyphenyl)pyruvate. L-Tyrosine + 2-Oxoglutarate <=> 3-(4-Hydroxyphenyl)pyruvate + L-Glutamate (R00734, EC 2.6.1.1). Catalysed by aspartate aminotransferase: FGF80_03580, FGF80_03965, FGF80_13325.
2-Oxoglutarate => Succinyl-CoA. 2 Reduced ferredoxin + Succinyl-CoA + CO2 + 2 H+ <=> 2 Oxidized ferredoxin + 2-Oxoglutarate + CoA (R01197, EC 1.2.7.11, 1.2.7.3). Catalysed by 2-oxoglutarate/2-oxoacid ferredoxin oxidoreductase subunit alpha: FGF80_03565; 2-oxoglutarate/2-oxoacid ferredoxin oxidoreductase subunit beta: FGF80_03570.
2-Oxoglutarate => Succinyl-CoA. 2-Oxoglutarate + CoA + NAD+ <=> Succinyl-CoA + CO2 + NADH + H+ (R08549, EC 1.2.1.105). Catalysed by dihydrolipoyl dehydrogenase: lpdA (FGF80_01580).
2-Oxoadipate => Glutaryl-CoA. 2-Oxoadipate + CoA + NAD+ <=> Glutaryl-CoA + CO2 + NADH + H+ (R01933, EC 1.2.1.-). Catalysed by dihydrolipoyl dehydrogenase: lpdA.
Pyruvate => Acetyl-CoA. Pyruvate + CoA + NAD+ <=> Acetyl-CoA + CO2 + NADH + H+ (R00209, EC 1.2.1.104). Catalysed by pyruvate dehydrogenase E1 component subunit alpha: pdhA (FGF80_01465); pyruvate dehydrogenase E1 component subunit beta: FGF80_01470; dihydrolipoyl dehydrogenase: lpdA; pyruvate dehydrogenase E2 component (dihydrolipoyllysine-residue acetyltransferase): FGF80_01475.
Pyruvate => Acetyl-CoA. 2 Reduced ferredoxin + Acetyl-CoA + CO2 + 2 H+ <=> 2 Oxidized ferredoxin + Pyruvate + CoA (R01196, EC 1.2.7.1, 1.2.7.11). Catalysed by pyruvate ferredoxin oxidoreductase alpha subunit: FGF80_12800; pyruvate ferredoxin oxidoreductase beta subunit: FGF80_12805; 2-oxoglutarate/2-oxoacid ferredoxin oxidoreductase subunit alpha: FGF80_03565; 2-oxoglutarate/2-oxoacid ferredoxin oxidoreductase subunit beta: FGF80_03570.
3-Methyl-2-oxobutanoic acid => 2-Methylpropanoyl-CoA. 3-Methyl-2-oxobutanoic acid + CoA + NAD+ <=> 2-Methylpropanoyl-CoA + CO2 + NADH + H+ (R01210, EC 1.2.1.25). Catalysed by dihydrolipoyl dehydrogenase: lpdA.
2-Oxobutanoate => Propanoyl-CoA. 2 Oxidized ferredoxin + 2-Oxobutanoate + CoA <=> 2 Reduced ferredoxin + Propanoyl-CoA + CO2 + 2 H+ (R01199, EC 1.2.7.1). Catalysed by pyruvate ferredoxin oxidoreductase alpha subunit: FGF80_12800; pyruvate ferredoxin oxidoreductase beta subunit: FGF80_12805.
2-Oxobutanoate <=> (S)-2-Aminobutanoate. (S)-2-Aminobutanoate + 2-Oxoglutarate <=> 2-Oxobutanoate + L-Glutamate (R10991, EC 2.6.1.42). Catalysed by branched-chain amino acid aminotransferase: FGF80_08505, FGF80_14495.
(S)-3-Methyl-2-oxopentanoic acid => (S)-2-Methylbutanoyl-CoA. (S)-3-Methyl-2-oxopentanoic acid + CoA + NAD+ <=> (S)-2-Methylbutanoyl-CoA + CO2 + NADH + H+ (R03171, EC 1.2.1.25). Catalysed by dihydrolipoyl dehydrogenase: lpdA.
Oxaloacetate <=> L-Aspartate. L-Aspartate + 2-Oxoglutarate <=> Oxaloacetate + L-Glutamate (R00355, EC 2.6.1.1). Catalysed by aspartate aminotransferase: FGF80_03580, FGF80_03965, FGF80_13325.
alpha-Isopropylmalate => (2R,3S)-3-Isopropylmalate. (2R,3S)-3-Isopropylmalate <=> alpha-Isopropylmalate (R10170, EC 4.2.1.33). Catalysed by 3-isopropylmalate/(R)-2-methylmalate dehydratase large subunit: leuC; 3-isopropylmalate/(R)-2-methylmalate dehydratase small subunit: leuD.
(2R,3S)-3-Isopropylmalate => 4-Methyl-2-oxopentanoate. (2R,3S)-3-Isopropylmalate + NAD+ <=> 4-Methyl-2-oxopentanoate + CO2 + NADH + H+ (R10052, EC 1.1.1.85). Catalysed by 3-isopropylmalate dehydrogenase: FGF80_05780.
4-Methyl-2-oxopentanoate <=> L-Leucine. L-Leucine + 2-Oxoglutarate <=> 4-Methyl-2-oxopentanoate + L-Glutamate (R01090, EC 2.6.1.42). Catalysed by branched-chain amino acid aminotransferase: FGF80_08505, FGF80_14495.
4-Methyl-2-oxopentanoate => 3-Methylbutanoyl-CoA. 4-Methyl-2-oxopentanoate + CoA + NAD+ <=> 3-Methylbutanoyl-CoA + CO2 + NADH + H+ (R01651, EC 1.2.1.25). Catalysed by dihydrolipoyl dehydrogenase: lpdA.
L-Alanine <=> Pyruvate. L-Alanine + Glyoxylate <=> Pyruvate + Glycine (R00369, EC 2.6.1.44). Catalysed by alanine-glyoxylate transaminase / serine-glyoxylate transaminase / serine-pyruvate transaminase: FGF80_09750.
2-(2'-Methylthio)ethylmalic acid <=> 3-(2'-Methylthio)ethylmalic acid (R08620, EC 4.2.1.170). Catalysed by 3-isopropylmalate/(R)-2-methylmalate dehydratase large subunit: leuC.
Links 2-Oxo-5-methylthiopentanoic acid and Homomethionine. 2-Oxo-5-methylthiopentanoic acid + L-Amino acid <=> Homomethionine + 2-Oxo acid (R08622, EC 2.6.1.-). Catalysed by branched-chain amino acid aminotransferase: FGF80_08505, FGF80_14495.
2-(3'-Methylthio)propylmalic acid <=> 3-(3'-Methylthio)propylmalic acid (R08624, EC 4.2.1.170). Catalysed by 3-isopropylmalate/(R)-2-methylmalate dehydratase large subunit: leuC.
Links 2-Oxo-6-methylthiohexanoic acid and Dihomomethionine. 2-Oxo-6-methylthiohexanoic acid + L-Amino acid <=> Dihomomethionine + 2-Oxo acid (R08626, EC 2.6.1.-). Catalysed by branched-chain amino acid aminotransferase: FGF80_08505, FGF80_14495.
2-(4'-Methylthio)butylmalic acid <=> 3-(4'-Methylthio)butylmalic acid (R08628, EC 4.2.1.170). Catalysed by 3-isopropylmalate/(R)-2-methylmalate dehydratase large subunit: leuC.
2-(5'-Methylthio)pentylmalic acid <=> 3-(5'-Methylthio)pentylmalic acid (R08634, EC 4.2.1.170). Catalysed by 3-isopropylmalate/(R)-2-methylmalate dehydratase large subunit: leuC.
2-(6'-Methylthio)hexylmalic acid <=> 3-(6'-Methylthio)hexylmalic acid (R08641, EC 4.2.1.170). Catalysed by 3-isopropylmalate/(R)-2-methylmalate dehydratase large subunit: leuC.
2-(7'-Methylthio)heptylmalic acid <=> 3-(7'-Methylthio)heptylmalic acid (R08645, EC 4.2.1.170). Catalysed by 3-isopropylmalate/(R)-2-methylmalate dehydratase large subunit: leuC.

The pathway described above: 2-Oxocarboxylic acid metabolism - Natrinema pallidum
KEGG pathway npl01210
Class: Pathway map

[Modules complete in this genome]
Valine/isoleucine biosynthesis, pyruvate => valine / 2-oxobutanoate => isoleucine (M00019)
Citrate cycle, first carbon oxidation, oxaloacetate => 2-oxoglutarate (M00010)
Citrate cycle, second carbon oxidation, 2-oxoglutarate => oxaloacetate (M00011)
Ornithine biosynthesis, mediated by LysW, glutamate => ornithine (M00763)
Isoleucine biosynthesis, pyruvate => 2-oxobutanoate (M00535)
Leucine biosynthesis, 2-oxoisovalerate => 2-oxoisocaproate (M00432)
Pyruvate oxidation, pyruvate => acetyl-CoA (M00307)
